Methane metabolism in Legionella pneumophila subsp. pneumophila str. Thunder Bay
Subsystem of 1199191.3 (emmamglass/PATHGENN), a genome-scale metabolic model of Legionella pneumophila subsp. pneumophila str. Thunder Bay. It holds 6 reactions and 7 genes.
The model file names no subsystems; reactions are grouped by the subsystem or pathway that their identifiers have in BiGG, VMH, KEGG or MetaCyc, so a group may be only a fragment of its pathway.
Identifiers like fpl:Ferp_2172 are KEGG genes, often of other species, which seem to stand in for this genome's matching genes.

1. L-glutamate:coenzyme gamma-F420-2 (ADP-forming), EC 6.3.2.32
   Coenzyme F420 + ATP + L-Glutamate => 5-O-({[(2S)-1-{[(1S)-1-carboxylato-4-{[(1S)-1-carboxylato-4-{[(1S)-1,3-dicarboxylatopropyl]amino}-4-oxobutyl]amino}-4-oxobutyl]amino}-1-oxopropan-2-yl]oxy}phosphinato)-1-deoxy-1-(8-hydroxy-2,4-dioxo-2H-pyrimido[4,5-b]quinolin-3-id-10(4H)-yl)-D-ribitol + ADP + Phosphate + H+  (cytosol)
   Genes: fpl:Ferp_2172

2. Phosphofructokinase, EC 2.7.1.11
   ATP + D-fructose-6-phosphate <=> D-fructose-1,6-bisphosphate + ADP + H+  (cytosol)
   Genes: lpn:lpg1913

3. Fructose-Bisphosphate Aldolase, Putative, EC 4.1.2.13
   Glycerone-phosphate + Glyceraldehyde3-phosphate <=> D-fructose-1,6-bisphosphate  (cytosol)
   Genes: lpn:lpg0470

4. Formate dehydrogenase (NADP+), EC 1.17.1.10, 1.2.1.43
   NADP + Formate => NADPH + CO2  (cytosol)
   Genes: dbr:Deba_1743

5. 5,10-methylenetetrahydromethanopterin:glycine hydroxymethyltransferase, EC 2.1.2.-, 2.1.2.1
   H4MPT + L-Serine <=> 5,10-Methylenetetrahydromethanopterin + H2O + Glycine  (cytosol)
   Genes: lph:LPV_0849

6. Methylamine:L-glutamate N-methyltransferase, EC 2.1.1.21
   L-Glutamate + Methanamine <=> N-Methyl-L-glutamate + NH3  (cytosol)
   Genes: nwa:Nwat_2963 or spl:Spea_3227